Path2Models BMID000000140400: Carbon fixation pathways in prokaryotes
Organism: Eubacterium limosum (strain KIST612)
29 reactions and 75 genes.
The model assigns no subsystems; reactions are grouped by the KEGG pathway of their KEGG reaction, so a group may be only a fragment of its pathway. Arrows are two-way because the pipeline did not curate directions.

reaction | equation | compartment | EC | gene rule | PMID
(S)-malate hydro-lyase (fumarate-forming) | H2O + fumarate(2-) <-> (S)-malate | intracellular | 4.2.1.2 | ELI_1697 or ELI_1698 or MetaCyc_GH0C_1696_MONOMER | -
(S)-malate:NAD+ oxidoreductase | H(+) + NADH(2-) + oxaloacetate <-> NAD(+) + (S)-malate | intracellular | 1.1.1.299, 1.1.1.37, 1.1.1.38 | MetaCyc_GH0C_2937_MONOMER | -
5-methyltetrahydrofolate:NAD+ oxidoreductase | H(+) + NADH(2-) + (6R)-5,10-methylenetetrahydrofolate <-> 5-methyltetrahydrofolate(2-) + NAD(+) | intracellular | 1.5.1.20 | ELI_2371 or MetaCyc_GH0C_375_MONOMER or MetaCyc_GH0C_2367_MONOMER | -
Tetrahydrofolate + Acetyl-CoA <=> 5-Methyltetrahydrofolate + CoA + CO | (6S)-5,6,7,8-tetrahydrofolate + acetyl-CoA(4-) <-> 5-methyltetrahydrofolate(2-) + CoA + carbon monoxide(1+) | intracellular | 2.3.1.169 | ELI_3601 or ELI_3605 or ELI_3606 | -
5-Methyltetrahydrofolate:Corrinoid Co-methyltransferase | H(+) + 5-methyltetrahydrofolate(2-) + corrinoid <-> (6S)-5,6,7,8-tetrahydrofolate + Methyl-Co(III) corrinoid protein | intracellular | 2.1.1.-, 2.3.1.169 | ELI_3604 | -
Formate:tetrahydrofolate ligase (ADP-forming) | ATP + formate + (6S)-5,6,7,8-tetrahydrofolate <-> 10-formyltetrahydrofolate(2-) + ADP + phosphate | intracellular | 3.5.4.9, 6.3.4.3 | ELI_0372 or ELI_1203 or ELI_1204 or ELI_1714 or MetaCyc_GH0C_371_MONOMER | -
5,10-Methenyltetrahydrofolate 5-hydrolase (decyclizing) | H2O + (6R)-5,10-methenyltetrahydrofolate <-> H(+) + 10-formyltetrahydrofolate(2-) | intracellular | 3.5.4.9, 6.3.4.3 | ELI_0374 or MetaCyc_GH0C_372_MONOMER | -
carbon-monoxide,water:ferredoxin oxidoreductase | CO(2) + reduced ferredoxin <-> oxidized ferredoxin + H2O + carbon monoxide(1+) | intracellular | 1.2.7.4 | ELI_3603 | -
pyruvate:ferredoxin 2-oxidoreductase (CoA-acetylating) | H(+) + CO(2) + reduced ferredoxin + acetyl-CoA(4-) <-> CoA + oxidized ferredoxin + pyruvate | intracellular | 1.2.7.-, 1.2.7.1 | ELI_0277 or ELI_0278 or ELI_0279 or ELI_0280 or ELI_2787 or ELI_2788 or ELI_2789 or ELI_2790 or ELI_0377 or ELI_1122 or ELI_1123 or ELI_1124 or ELI_1125 or ELI_2493 or ELI_1527 or MetaCyc_GH0C_277_MONOMER or MetaCyc_GH0C_278_MONOMER or MetaCyc_GH0C_789_MONOMER or MetaCyc_GH0C_2049_MONOMER | -
2-oxoglutarate:ferredoxin oxidoreductase (decarboxylating) | 2 H(+) + CO(2) + 2 reduced ferredoxin + succinyl-CoA(5-) <-> CoA + 2 oxidized ferredoxin + 2-oxoglutarate | intracellular | 1.2.7.3 | ELI_0790 or ELI_0791 or ELI_3453 or ELI_3454 or ELI_3455 or ELI_3456 or ELI_0377 or ELI_1125 | -
Isocitrate:NADP+ oxidoreductase (decarboxylating) | CO(2) + 2-oxoglutarate + NADPH <-> NADP(+) + isocitrate(3-) | intracellular | 1.1.1.42 | ELI_1525 | -
isocitrate hydro-lyase (cis-aconitate-forming) | H2O + cis-aconitate(3-) <-> isocitrate(3-) | intracellular | 4.2.1.3 | ELI_3864 | -
5,10-methylenetetrahydrofolate:NADP+ oxidoreductase | (6R)-5,10-methylenetetrahydrofolate + NADP(+) <-> (6R)-5,10-methenyltetrahydrofolate + NADPH | intracellular | 1.5.1.5 | ELI_0374 or MetaCyc_GH0C_373_MONOMER | -
formate:NADP+ oxidoreductase | formate + NADP(+) <-> CO(2) + NADPH | intracellular | 1.2.1.2, 1.2.1.43 | ELI_0994 or ELI_3306 or MetaCyc_GH0C_992_MONOMER | -
Pyruvate:carbon-dioxide ligase (ADP-forming) | pyruvate + ATP + bicarbonate <-> H(+) + oxaloacetate + ADP + phosphate | intracellular | 6.4.1.1 | ELI_0723 or MetaCyc_GH0C_722_MONOMER | -
acetyl-CoA:oxaloacetate C-acetyltransferase [(pro-S)-carboxymethyl-forming, ADP-phosphorylating] | CoA + citrate + ATP <-> acetyl-CoA(4-) + oxaloacetate + ADP + phosphate | intracellular | 2.3.3.8, 4.1.3.6 | ELI_2243 | -
Acetyl-CoA:acetyl-CoA C-acetyltransferase | CoA + acetoacetyl-CoA(4-) <-> 2 acetyl-CoA(4-) | intracellular | 2.3.1.16, 2.3.1.9 | ELI_0537 | -
acetyl-CoA:phosphate acetyltransferase | CoA + acetyl phosphate(2-) <-> acetyl-CoA(4-) + phosphate | intracellular | 2.3.1.8 | ELI_2955 or ELI_4077 or MetaCyc_GH0C_4138_MONOMER | -
Acetyl-CoA:carbon-dioxide ligase (ADP-forming) | H(+) + malonyl-CoA(5-) + ADP + phosphate <-> acetyl-CoA(4-) + ATP + bicarbonate | intracellular | 6.4.1.2 | ELI_1605 or ELI_1606 or ELI_1607 or ELI_1608 | -
(3S)-3-carboxy-3-hydroxypropanoyl-CoA glyoxylate-lyase (acetyl-CoA-forming) | acetyl-CoA(4-) + glyoxylate <-> (S)-malyl-CoA | intracellular | 4.1.3.24 | - | -
Acetate:CoA ligase (AMP-forming) | diphosphate(3-) + AMP + acetyl-CoA(4-) <-> CoA + acetate + ATP | intracellular | 6.2.1.1 | MetaCyc_GH0C_3669_MONOMER or MetaCyc_GH0C_3673_MONOMER | -
ATP:acetate phosphotransferase | acetyl phosphate(2-) + ADP <-> acetate + ATP | intracellular | 2.7.2.1, 2.7.2.15 | ELI_2893 or MetaCyc_GH0C_2889_MONOMER | -
ATP:pyruvate,phosphate phosphotransferase | pyruvate + ATP + phosphate <-> H(+) + diphosphate(3-) + AMP + phosphoenolpyruvate | intracellular | 2.7.9.1 | ELI_1710 | -
ATP:pyruvate,water phosphotransferase | H2O + pyruvate + ATP <-> 2 H(+) + AMP + phosphoenolpyruvate + phosphate | intracellular | 2.7.9.2 | ELI_3071 | -
(S)-3-Hydroxybutanoyl-CoA:NAD+ oxidoreductase | H(+) + NADH(2-) + acetoacetyl-CoA(4-) <-> (S)-3-hydroxybutanoyl-CoA(4-) + NAD(+) | intracellular | 1.1.1.157, 1.1.1.211, 1.1.1.35 | ELI_0539 | -
(S)-3-Hydroxybutanoyl-CoA hydro-lyase | H2O + crotonoyl-CoA(4-) <-> (S)-3-hydroxybutanoyl-CoA(4-) | intracellular | 4.2.1.-, 4.2.1.116, 4.2.1.17, 4.2.1.55 | ELI_0538 or ELI_3773 or MetaCyc_GH0C_537_MONOMER or MetaCyc_GH0C_3836_MONOMER | -
citrate hydro-lyase (cis-aconitate-forming) | H2O + cis-aconitate(3-) <-> citrate | intracellular | 4.2.1.3, 4.2.1.4 | ELI_3864 or MetaCyc_GH0C_3925_MONOMER | -
Vinylacetyl-CoA delta3-delta2-isomerase | crotonoyl-CoA(4-) <-> vinylacetyl-CoA(4-) | intracellular | 5.3.3.3 | ELI_0281 or MetaCyc_GH0C_281_MONOMER | -
4-hydroxybutanoyl-CoA hydro-lyase | H2O + vinylacetyl-CoA(4-) <-> 4-hydroxybutyryl-CoA(4-) | intracellular | 4.2.1.120 | ELI_0281 or MetaCyc_GH0C_281_MONOMER | -